Thiamine metabolism in Vibrio cholerae LMA3984-4
Subsystem of Path2Models BMID000000142366, a genome-scale metabolic model of Vibrio cholerae LMA3984-4. It holds 10 reactions and 8 genes.
The model assigns no subsystems; reactions are grouped by the KEGG pathway of their KEGG reaction, so a group may be only a fragment of its pathway. Arrows are two-way because the pipeline did not curate directions.

1. L-cysteine:[ThiI] sulfurtransferase (MNXR48815_i), EC 2.8.1.7
   L-cysteine zwitterion + [Enzyme]-cysteine ⇌ L-alanine zwitterion + [Enzyme]-S-sulfanylcysteine  (intracellular)
   Genes: VCLMA_A0660

2. R07461 (MNXR17315_i)
   [Enzyme]-S-sulfanylcysteine + C15813 ⇌ C15814  (intracellular)
   Genes: VCLMA_A0765

3. ATP:4-amino-2-methyl-5-phosphomethylpyrimidine phosphotransferase (MNXR55840_i), EC 2.7.4.7
   2-Methyl-4-amino-5-hydroxymethylpyrimidine diphosphate + ADP ⇌ ATP + 4-amino-2-methyl-5-phosphonatomethylpyrimidine(2-)  (intracellular)
   Genes: VCLMA_A1138

4. ATP:4-amino-5-hydroxymethyl-2-methylpyrimidine 5-phosphotransferase (MNXR2985_i), EC 2.7.1.49
   H(+) + ADP + 4-amino-2-methyl-5-phosphonatomethylpyrimidine(2-) ⇌ ATP + 4-amino-5-hydroxymethyl-2-methylpyrimidine  (intracellular)
   Genes: VCLMA_A1138

5. R03472 (MNXR15334_i)
   4-amino-5-hydroxymethyl-2-methylpyrimidine ⇌ 5-amino-1-(5-phosphonato-D-ribosyl)imidazol-3-ium  (intracellular)
   Genes: VCLMA_A0057

6. 2-methyl-4-amino-5-hydroxymethylpyrimidine-diphosphate:4-methyl-5-(2-phosphoethyl)-thiazole 2-methyl-4-aminopyridine-5-methenyltransferase (MNXR55960_i), EC 2.5.1.3
   H(+) + 2-Methyl-4-amino-5-hydroxymethylpyrimidine diphosphate + 4-methyl-5-(2-phosphonatooxyethyl)thiazole(2-) ⇌ diphosphate(3-) + thiamine(1+) monophosphate(2-)  (intracellular)
   Genes: VCLMA_A0058

7. ATP:[ThiS] adenylyltransferase (MNXR17314_i), EC 2.7.7.73
   diphosphate(3-) + C15813 ⇌ C15810 + ATP  (intracellular)
   Genes: VCLMA_A0059

8. ATP:thiamin-phosphate phosphotransferase (MNXR55959_i), EC 2.7.4.16
   ATP + thiamine(1+) monophosphate(2-) ⇌ ADP + Thiamine diphosphate  (intracellular)
   Genes: VCLMA_A1988

9. Thiamin diphosphate phosphohydrolase (MNXR55934_i), EC 3.6.1.15
   H2O + Thiamine diphosphate ⇌ H(+) + thiamine(1+) monophosphate(2-) + phosphate  (intracellular)
   Genes: VCLMA_A1988

10. 1-Deoxy-D-xylulose-5-phosphate pyruvate-lyase (carboxylating) (MNXR1819_i), EC 2.2.1.7
   H(+) + pyruvate + D-glyceraldehyde 3-phosphate ⇌ CO(2) + 1-deoxy-D-xylulose 5-phosphate(2-)  (intracellular)
   Genes: VCLMA_A0760